One subsystem of Brevundimonas-naejangsanensis (paromita98/RECONSTRUCTION-OF-GENOME-SCALE-METABOLIC-MODEL), a genome-scale metabolic model of Brevundimonas naejangsanensis: 8 reactions and 3 genes.

- 2-Oxoglutarate + L-Tryptophan <-> L-Glutamate + Indolepyruvate in the cytosol. L-Tryptophan:2-oxoglutarate aminotransferase (EC 2.6.1.1, 2.6.1.57, 2.6.1.27), encoded by NZ_CP032707_1_2413705_2412515. KEGG R00684; MetaNetX MNXR104947.
- 2-Oxoglutarate + 5-Hydroxy-L-tryptophan <-> L-Glutamate + 5-Hydroxyindolepyruvate in the cytosol. 5-Hydroxy-L-tryptophan:2-oxoglutarate aminotransferase (EC 2.6.1.1, 2.6.1.57, 2.6.1.27), encoded by NZ_CP032707_1_2413705_2412515. MetaNetX MNXR107675.
- L-Phenylalanine -> NH3 + (E)-Cinnamate in the cytosol. L-phenylalanine ammonia-lyase (trans-cinnamate-forming) (EC 4.3.1.23, 4.3.1.25), encoded by NZ_CP032707_1_2440096_2438627. KEGG R00697; MetaNetX MNXR106649.
- NAD + PLCT <-> H+ + NADH + Phenylpyruvate in the cytosol. Phenyllactate:NAD+ oxidoreductase (EC 1.1.1.110, 1.1.1.222), no gene assigned. MetaNetX MNXR106955.
- NADP + PLCT <-> H+ + NADPH + Phenylpyruvate in the cytosol. Phenyllactate:NADP+ oxidoreductase (EC 1.1.1.110, 1.1.1.222), no gene assigned. MetaNetX MNXR106956.
- ATP + CoA + Ferulate -> PPi + H+ + AMP + Feruloyl-CoA in the cytosol. Ferulate:CoA ligase (AMP-forming) (EC 6.2.1.34), encoded by NZ_CP032707_1_187914_189416. KEGG R02194; MetaNetX MNXR99582.
- NAD + HPL <-> H+ + NADH + p-hydroxyphenylpyruvate in the cytosol. 4-hydroxyphenyllactate:NAD+ oxidoreductase (EC 1.1.1.110, 1.1.1.222), no gene assigned. KEGG R03336; MetaNetX MNXR94842.
- NADP + HPL <-> H+ + NADPH + p-hydroxyphenylpyruvate in the cytosol. 4-Hydroxyphenyllactate:NADP+ oxidoreductase (EC 1.1.1.110, 1.1.1.222), no gene assigned. KEGG R03338; MetaNetX MNXR108104.

Subsystem: rosmarinic acid biosynthesis I